160490.10 (emmamglass/PATHGENN): Pentose phosphate pathway
Organism: Streptococcus pyogenes M1 GAS
15 reactions and 21 genes.
The model file names no subsystems; reactions are grouped by the subsystem or pathway that their identifiers have in BiGG, VMH, KEGG or MetaCyc, so a group may be only a fragment of its pathway.
Identifiers like vga:BSQ33_03655 are KEGG genes, often of other species, which seem to stand in for this genome's matching genes.

1. Ribokinase (rxn33469_c), EC 2.7.1.15
   D-Ribose + ATP <=> ribose-5-phosphate + ADP + H+  (cytosol)
   Genes: vga:BSQ33_03655 or phau:PH4a_17015 or mbj:KQ51_01759

2. 5-phosphoribose pyrophosphorylase (rxn38273_c), EC 2.7.6.1
   ATP + ribose-5-phosphate <=> AMP + H+ + PRPP  (cytosol)
   Genes: spy:SPy_1123 or spy:SPy_0020

3. 5-phosphoribose isomerase (rxn38284_c), EC 5.3.1.6
   ribose-5-phosphate <=> D-Ribulose5-phosphate  (cytosol)
   Genes: spy:SPy_0889 or sacz:AOT14_00350

4. Erythrose-4-Phosphate Epimerase (rxn28146_c), EC 5.1.3.1
   D-Ribulose5-phosphate <=> D-Xylulose5-phosphate  (cytosol)
   Genes: spy:SPy_0264

5. Transketolase (rxn34273_c), EC 2.2.1.1
   alpha-D-Ribose 5-phosphate + D-Xylulose5-phosphate <=> Glyceraldehyde3-phosphate + Sedoheptulose7-phosphate  (cytosol)
   Genes: apv:Apar_0129 or spy:SPy_1676

6. 2-Dehydro-3-Deoxy-D-Gluconate-6-Phosphate D-Glyceraldehyde-3-Phosphate-Lyase (rxn03884_c), EC 4.1.2.-, 4.1.2.14
   2-Keto-3-deoxy-6-phosphogluconate <=> Pyruvate + Glyceraldehyde3-phosphate  (cytosol)
   Genes: spy:SPy_0639

7. Transaldolase (rxn33318_c), EC 2.2.1.2
   Sedoheptulose7-phosphate + Glyceraldehyde3-phosphate <=> D-fructose-6-phosphate + D-Erythrose4-phosphate  (cytosol)
   Genes: spy:SPy_1678 or soz:Spy49_1696c or spz:M5005_Spy1661

8. D-Fructose 6-phosphate:D-glyceraldehyde-3-phosphate glycolaldehyde transferase (rxn27536_c), EC 2.2.1.1
   D-Xylulose5-phosphate + D-Erythrose4-phosphate <=> Glyceraldehyde3-phosphate + 6-O-phosphonato-beta-D-fructofuranose  (cytosol)
   Genes: apv:Apar_0129 or spy:SPy_1676

9. 2-Deoxy-D-Ribose-5-Phosphate Acetaldehyde-Lyase (D-Glyceraldehyde-3-Phosphate-Forming) (rxn00784_c), EC 4.1.2.4
   deoxyribose-5-phosphate <=> Acetaldehyde + Glyceraldehyde3-phosphate  (cytosol)
   Genes: spy:SPy_1867

10. Phosphogluconate Dehydrogenase (Decarboxylating) (rxn38009_c), EC 1.1.1.351, 1.1.1.44
   6-Phospho-D-gluconate + NADP <=> NADPH + CO2 + D-Ribulose5-phosphate  (cytosol)
   Genes: snu:SPNA45_01674

11. ATP:2-dehydro-3-deoxy-D-gluconate 6-phosphotransferase (rxn15220_c), EC 2.7.1.45
   2-keto-3-deoxygluconate + ATP <=> 2-Dehydro-3-deoxy-D-galactonate 6-phosphate + ADP + H+  (cytosol)
   Genes: spy:SPy_0638

12. ATP:(R)-glycerate 2-phosphotransferase (rxn27876_c), EC 2.7.1.-, 2.7.1.165, 2.7.1.31
   Glycerate + ATP <=> ADP + H+ + 2-Phospho-D-glycerate  (cytosol)
   Genes: spy:SPy_1903

13. Phosphoglucomutase (rxn34262_c), EC 5.4.2.2, 5.4.2.7
   Ribose 1-phosphate <=> alpha-D-Ribose 5-phosphate  (cytosol)
   Genes: spy:SPy_1224 or spy:SPy_0890 or salx:SALLE_v1c03860

14. 2-Deoxy-D-ribose 1-phosphate 1,5-phosphomutase (rxn01986_c), EC 5.4.2.7
   deoxyribose-1-phosphate <=> deoxyribose-5-phosphate  (cytosol)
   Genes: spy:SPy_0890

15. Deoxyribokinase (rxn01987_c), EC 2.7.1.15
   deoxyribose-5-phosphate + ADP + H+ <=> Thyminose + ATP  (cytosol)
   Genes: vga:BSQ33_03655 or phau:PH4a_17015 or mbj:KQ51_01759

Genes: vga:BSQ33_03655, phau:PH4a_17015, mbj:KQ51_01759, spy:SPy_1123, spy:SPy_0020, spy:SPy_0639, spy:SPy_1678, soz:Spy49_1696c, spz:M5005_Spy1661, spy:SPy_0264, spy:SPy_1867, spy:SPy_0889, sacz:AOT14_00350, apv:Apar_0129, spy:SPy_1676, spy:SPy_0638, spy:SPy_1903, spy:SPy_1224, spy:SPy_0890, salx:SALLE_v1c03860, snu:SPNA45_01674